Pathway: Metabolic pathways - Moorella thermoacetica ATCC 39073 (part 1 of 5)
KEGG pathway mta01100
Organism: Moorella thermoacetica ATCC 39073 (Prokaryotes > Bacteria > Clostridia > Neomoorella)
Derived from the reference map by orthology, which does not show that the pathway is active here.
Class: Pathway map

## Fatty acid biosynthesis, elongation (module M00083, complete in this genome)
Step 1: Acetyl-[acyl-carrier protein] + Malonyl-[acyl-carrier protein] <=> Acetoacetyl-[acp]. Acetyl-[acyl-carrier protein] + Malonyl-[acyl-carrier protein] <=> Acetoacetyl-[acp] + CO2 + Acyl-carrier protein (R04355, EC 2.3.1.179). Catalysed by 3-oxoacyl-[acyl-carrier-protein] synthase II: Moth_0950.
Step 2: Acetoacetyl-[acp] <=> (3R)-3-Hydroxybutanoyl-[acyl-carrier protein]. (3R)-3-Hydroxybutanoyl-[acyl-carrier protein] + NADP+ <=> Acetoacetyl-[acp] + NADPH + H+ (R04533, EC 1.1.1.100). Catalysed by 3-oxoacyl-[acyl-carrier protein] reductase: Moth_0426, Moth_0948.
Step 3: (3R)-3-Hydroxybutanoyl-[acyl-carrier protein] <=> But-2-enoyl-[acyl-carrier protein]. (3R)-3-Hydroxybutanoyl-[acyl-carrier protein] <=> But-2-enoyl-[acyl-carrier protein] + H2O (R04428, EC 4.2.1.59). Catalysed by 3-hydroxyacyl-[acyl-carrier-protein] dehydratase: Moth_0217.
Step 4: But-2-enoyl-[acyl-carrier protein] <=> Butyryl-[acp]. Butyryl-[acp] + NAD+ <=> But-2-enoyl-[acyl-carrier protein] + NADH + H+ (R04429, EC 1.3.1.9). Catalysed by enoyl-[acyl-carrier protein] reductase II: Moth_0946.
Step 5: Butyryl-[acp] + Malonyl-[acyl-carrier protein] <=> 3-Oxohexanoyl-[acp]. Butyryl-[acp] + Malonyl-[acyl-carrier protein] <=> 3-Oxohexanoyl-[acp] + CO2 + Acyl-carrier protein (R04952, EC 2.3.1.179). Catalysed by 3-oxoacyl-[acyl-carrier-protein] synthase II: Moth_0950.
Step 6: 3-Oxohexanoyl-[acp] <=> (3R)-3-Hydroxyhexanoyl-[acyl-carrier protein]. (3R)-3-Hydroxyhexanoyl-[acyl-carrier protein] + NADP+ <=> 3-Oxohexanoyl-[acp] + NADPH + H+ (R04953, EC 1.1.1.100). Catalysed by 3-oxoacyl-[acyl-carrier protein] reductase: Moth_0426, Moth_0948.
Step 7: (3R)-3-Hydroxyhexanoyl-[acyl-carrier protein] <=> trans-Hex-2-enoyl-[acp]. (3R)-3-Hydroxyhexanoyl-[acyl-carrier protein] <=> trans-Hex-2-enoyl-[acp] + H2O (R04954, EC 4.2.1.59). Catalysed by 3-hydroxyacyl-[acyl-carrier-protein] dehydratase: Moth_0217.
Step 8: trans-Hex-2-enoyl-[acp] <=> Hexanoyl-[acp]. Hexanoyl-[acp] + NAD+ <=> trans-Hex-2-enoyl-[acp] + NADH + H+ (R04955, EC 1.3.1.9). Catalysed by enoyl-[acyl-carrier protein] reductase II: Moth_0946.
Step 9: Hexanoyl-[acp] + Malonyl-[acyl-carrier protein] <=> 3-Oxooctanoyl-[acp]. Hexanoyl-[acp] + Malonyl-[acyl-carrier protein] <=> 3-Oxooctanoyl-[acp] + CO2 + Acyl-carrier protein (R04957, EC 2.3.1.179). Catalysed by 3-oxoacyl-[acyl-carrier-protein] synthase II: Moth_0950.
Step 10: 3-Oxooctanoyl-[acp] <=> (3R)-3-Hydroxyoctanoyl-[acyl-carrier protein]. (3R)-3-Hydroxyoctanoyl-[acyl-carrier protein] + NADP+ <=> 3-Oxooctanoyl-[acp] + NADPH + H+ (R04536, EC 1.1.1.100). Catalysed by 3-oxoacyl-[acyl-carrier protein] reductase: Moth_0426, Moth_0948.
Step 11: (3R)-3-Hydroxyoctanoyl-[acyl-carrier protein] <=> trans-Oct-2-enoyl-[acp]. (3R)-3-Hydroxyoctanoyl-[acyl-carrier protein] <=> trans-Oct-2-enoyl-[acp] + H2O (R04537, EC 4.2.1.59). Catalysed by 3-hydroxyacyl-[acyl-carrier-protein] dehydratase: Moth_0217.
Step 12: trans-Oct-2-enoyl-[acp] <=> Octanoyl-[acp]. Octanoyl-[acp] + NAD+ <=> trans-Oct-2-enoyl-[acp] + NADH + H+ (R04958, EC 1.3.1.9). Catalysed by enoyl-[acyl-carrier protein] reductase II: Moth_0946.
Step 13: Octanoyl-[acp] + Malonyl-[acyl-carrier protein] <=> 3-Oxodecanoyl-[acp]. Octanoyl-[acp] + Malonyl-[acyl-carrier protein] <=> 3-Oxodecanoyl-[acp] + CO2 + Acyl-carrier protein (R04960, EC 2.3.1.179). Catalysed by 3-oxoacyl-[acyl-carrier-protein] synthase II: Moth_0950.
Step 14: 3-Oxodecanoyl-[acp] <=> (3R)-3-Hydroxydecanoyl-[acyl-carrier protein]. (3R)-3-Hydroxydecanoyl-[acyl-carrier protein] + NADP+ <=> 3-Oxodecanoyl-[acp] + NADPH (R04534, EC 1.1.1.100). Catalysed by 3-oxoacyl-[acyl-carrier protein] reductase: Moth_0426, Moth_0948.
Step 15: (3R)-3-Hydroxydecanoyl-[acyl-carrier protein] <=> trans-Dec-2-enoyl-[acp]. (3R)-3-Hydroxydecanoyl-[acyl-carrier protein] <=> trans-Dec-2-enoyl-[acp] + H2O (R04535, EC 4.2.1.59). Catalysed by 3-hydroxyacyl-[acyl-carrier-protein] dehydratase: Moth_0217.
Step 16: trans-Dec-2-enoyl-[acp] <=> Decanoyl-[acp]. Decanoyl-[acp] + NAD+ <=> trans-Dec-2-enoyl-[acp] + NADH + H+ (R04961, EC 1.3.1.9). Catalysed by enoyl-[acyl-carrier protein] reductase II: Moth_0946.
Step 17: Decanoyl-[acp] + Malonyl-[acyl-carrier protein] <=> 3-Oxododecanoyl-[acp]. Decanoyl-[acp] + Malonyl-[acyl-carrier protein] <=> 3-Oxododecanoyl-[acp] + CO2 + Acyl-carrier protein (R04963, EC 2.3.1.179). Catalysed by 3-oxoacyl-[acyl-carrier-protein] synthase II: Moth_0950.
Step 18: 3-Oxododecanoyl-[acp] <=> (3R)-3-Hydroxydodecanoyl-[acyl-carrier protein]. (3R)-3-Hydroxydodecanoyl-[acyl-carrier protein] + NADP+ <=> 3-Oxododecanoyl-[acp] + NADPH + H+ (R04964, EC 1.1.1.100). Catalysed by 3-oxoacyl-[acyl-carrier protein] reductase: Moth_0426, Moth_0948.
Step 19: (3R)-3-Hydroxydodecanoyl-[acyl-carrier protein] <=> trans-Dodec-2-enoyl-[acp]. (3R)-3-Hydroxydodecanoyl-[acyl-carrier protein] <=> trans-Dodec-2-enoyl-[acp] + H2O (R04965, EC 4.2.1.59). Catalysed by 3-hydroxyacyl-[acyl-carrier-protein] dehydratase: Moth_0217.
Step 20: trans-Dodec-2-enoyl-[acp] <=> Dodecanoyl-[acyl-carrier protein]. Dodecanoyl-[acyl-carrier protein] + NAD+ <=> trans-Dodec-2-enoyl-[acp] + NADH + H+ (R04724, EC 1.3.1.9). Catalysed by enoyl-[acyl-carrier protein] reductase II: Moth_0946.
Step 21: Dodecanoyl-[acyl-carrier protein] + Malonyl-[acyl-carrier protein] <=> 3-Oxotetradecanoyl-[acp]. Dodecanoyl-[acyl-carrier protein] + Malonyl-[acyl-carrier protein] <=> 3-Oxotetradecanoyl-[acp] + CO2 + Acyl-carrier protein (R04726, EC 2.3.1.179). Catalysed by 3-oxoacyl-[acyl-carrier-protein] synthase II: Moth_0950.
Step 22: 3-Oxotetradecanoyl-[acp] <=> (3R)-3-Hydroxytetradecanoyl-[acyl-carrier protein]. (3R)-3-Hydroxytetradecanoyl-[acyl-carrier protein] + NADP+ <=> 3-Oxotetradecanoyl-[acp] + NADPH + H+ (R04566, EC 1.1.1.100). Catalysed by 3-oxoacyl-[acyl-carrier protein] reductase: Moth_0426, Moth_0948.
Step 23: (3R)-3-Hydroxytetradecanoyl-[acyl-carrier protein] <=> trans-Tetradec-2-enoyl-[acp]. (3R)-3-Hydroxytetradecanoyl-[acyl-carrier protein] <=> trans-Tetradec-2-enoyl-[acp] + H2O (R04568, EC 4.2.1.59). Catalysed by 3-hydroxyacyl-[acyl-carrier-protein] dehydratase: Moth_0217.
Step 24: trans-Tetradec-2-enoyl-[acp] <=> Tetradecanoyl-[acp]. Tetradecanoyl-[acp] + NAD+ <=> trans-Tetradec-2-enoyl-[acp] + NADH + H+ (R04966, EC 1.3.1.9). Catalysed by enoyl-[acyl-carrier protein] reductase II: Moth_0946.
Step 25: Tetradecanoyl-[acp] + Malonyl-[acyl-carrier protein] <=> 3-Oxohexadecanoyl-[acp]. Tetradecanoyl-[acp] + Malonyl-[acyl-carrier protein] <=> 3-Oxohexadecanoyl-[acp] + CO2 + Acyl-carrier protein (R04968, EC 2.3.1.179). Catalysed by 3-oxoacyl-[acyl-carrier-protein] synthase II: Moth_0950.
Step 26: 3-Oxohexadecanoyl-[acp] <=> (3R)-3-Hydroxypalmitoyl-[acyl-carrier protein]. (3R)-3-Hydroxypalmitoyl-[acyl-carrier protein] + NADP+ <=> 3-Oxohexadecanoyl-[acp] + NADPH + H+ (R04543, EC 1.1.1.100). Catalysed by 3-oxoacyl-[acyl-carrier protein] reductase: Moth_0426, Moth_0948.
Step 27: (3R)-3-Hydroxypalmitoyl-[acyl-carrier protein] <=> trans-Hexadec-2-enoyl-[acp]. (3R)-3-Hydroxypalmitoyl-[acyl-carrier protein] <=> trans-Hexadec-2-enoyl-[acp] + H2O (R04544, EC 4.2.1.59). Catalysed by 3-hydroxyacyl-[acyl-carrier-protein] dehydratase: Moth_0217.
Step 28: trans-Hexadec-2-enoyl-[acp] <=> Hexadecanoyl-[acp]. Hexadecanoyl-[acp] + NAD+ <=> trans-Hexadec-2-enoyl-[acp] + NADH + H+ (R04969, EC 1.3.1.9). Catalysed by enoyl-[acyl-carrier protein] reductase II: Moth_0946.

## Valine/isoleucine biosynthesis, pyruvate => valine / 2-oxobutanoate => isoleucine (module M00019, complete in this genome)
Step 1: Pyruvate <=> (S)-2-Acetolactate. (S)-2-Acetolactate + CO2 <=> 2 Pyruvate (R00226, EC 2.2.1.6). Catalysed by acetolactate synthase I/II/III large subunit: Moth_2256, Moth_2258; acetolactate synthase I/III small subunit: Moth_2257.
Step 2: (S)-2-Acetolactate <=> 3-Hydroxy-3-methyl-2-oxobutanoic acid (R05071, EC 1.1.1.86). Catalysed by ketol-acid reductoisomerase: Moth_1350.
Step 3: 3-Hydroxy-3-methyl-2-oxobutanoic acid => (R)-2,3-Dihydroxy-3-methylbutanoate. (R)-2,3-Dihydroxy-3-methylbutanoate + NADP+ <=> 3-Hydroxy-3-methyl-2-oxobutanoic acid + NADPH + H+ (R04440, EC 1.1.1.86). Catalysed by ketol-acid reductoisomerase: Moth_1350.
Alternative to steps 2-3: (S)-2-Acetolactate => (R)-2,3-Dihydroxy-3-methylbutanoate. (R)-2,3-Dihydroxy-3-methylbutanoate + NADP+ <=> (S)-2-Acetolactate + NADPH + H+ (R04439, EC 1.1.1.86). Catalysed by ketol-acid reductoisomerase: Moth_1350.
Step 4: (R)-2,3-Dihydroxy-3-methylbutanoate <=> 3-Methyl-2-oxobutanoic acid. (R)-2,3-Dihydroxy-3-methylbutanoate <=> 3-Methyl-2-oxobutanoic acid + H2O (R04441, EC 4.2.1.9). Catalysed by dihydroxy-acid dehydratase: Moth_2259.
Step 5: 3-Methyl-2-oxobutanoic acid <=> L-Valine. L-Valine + 2-Oxoglutarate <=> 3-Methyl-2-oxobutanoic acid + L-Glutamate (R01214, EC 2.6.1.42). Catalysed by branched-chain amino acid aminotransferase: Moth_2260.
Step 6: New starting compound: 2-Oxobutanoate <=> (S)-2-Aceto-2-hydroxybutanoate. Pyruvate + 2-Oxobutanoate <=> (S)-2-Aceto-2-hydroxybutanoate + CO2 (R08648, EC 2.2.1.6). Catalysed by acetolactate synthase I/II/III large subunit: Moth_2256, Moth_2258; acetolactate synthase I/III small subunit: Moth_2257.
Step 7: (S)-2-Aceto-2-hydroxybutanoate <=> (R)-3-Hydroxy-3-methyl-2-oxopentanoate (R05069, EC 1.1.1.86). Catalysed by ketol-acid reductoisomerase: Moth_1350.
Step 8: (R)-3-Hydroxy-3-methyl-2-oxopentanoate => (R)-2,3-Dihydroxy-3-methylpentanoate. (R)-2,3-Dihydroxy-3-methylpentanoate + NADP+ <=> (R)-3-Hydroxy-3-methyl-2-oxopentanoate + NADPH + H+ (R05068, EC 1.1.1.86). Catalysed by ketol-acid reductoisomerase: Moth_1350.
Step 9: (R)-2,3-Dihydroxy-3-methylpentanoate <=> (S)-3-Methyl-2-oxopentanoic acid. (R)-2,3-Dihydroxy-3-methylpentanoate <=> (S)-3-Methyl-2-oxopentanoic acid + H2O (R05070, EC 4.2.1.9). Catalysed by dihydroxy-acid dehydratase: Moth_2259.
Step 10: (S)-3-Methyl-2-oxopentanoic acid <=> L-Isoleucine. L-Isoleucine + 2-Oxoglutarate <=> (S)-3-Methyl-2-oxopentanoic acid + L-Glutamate (R02199, EC 2.6.1.42). Catalysed by branched-chain amino acid aminotransferase: Moth_2260.

## Histidine biosynthesis, PRPP => histidine (module M00026, complete in this genome)
Step 1: 5-Phospho-alpha-D-ribose 1-diphosphate <=> 1-(5-Phospho-D-ribosyl)-ATP. 1-(5-Phospho-D-ribosyl)-ATP + Diphosphate <=> ATP + 5-Phospho-alpha-D-ribose 1-diphosphate (R01071, EC 2.4.2.17). Catalysed by ATP phosphoribosyltransferase: Moth_2036; ATP phosphoribosyltransferase regulatory subunit: Moth_2037.
Step 2: 1-(5-Phospho-D-ribosyl)-ATP <=> Phosphoribosyl-AMP. 1-(5-Phospho-D-ribosyl)-ATP + H2O <=> Phosphoribosyl-AMP + Diphosphate (R04035, EC 3.6.1.31). Catalysed by phosphoribosyl-AMP cyclohydrolase / phosphoribosyl-ATP pyrophosphohydrolase: Moth_2030.
Step 3: Phosphoribosyl-AMP <=> 5-(5-Phospho-D-ribosylaminoformimino)-1-(5-phosphoribosyl)-imidazole-4-carboxamide. Phosphoribosyl-AMP + H2O <=> 5-(5-Phospho-D-ribosylaminoformimino)-1-(5-phosphoribosyl)-imidazole-4-carboxamide (R04037, EC 3.5.4.19). Catalysed by phosphoribosyl-AMP cyclohydrolase / phosphoribosyl-ATP pyrophosphohydrolase: Moth_2030.
Step 4: 5-(5-Phospho-D-ribosylaminoformimino)-1-(5-phosphoribosyl)-imidazole-4-carboxamide <=> N-(5'-Phospho-D-1'-ribulosylformimino)-5-amino-1-(5''-phospho-D-ribosyl)-4-imidazolecarboxamide (R04640, EC 5.3.1.16). Catalysed by phosphoribosylformimino-5-aminoimidazole carboxamide ribotide isomerase: Moth_2032.
Step 5: N-(5'-Phospho-D-1'-ribulosylformimino)-5-amino-1-(5''-phospho-D-ribosyl)-4-imidazolecarboxamide <=> D-erythro-1-(Imidazol-4-yl)glycerol 3-phosphate. N-(5'-Phospho-D-1'-ribulosylformimino)-5-amino-1-(5''-phospho-D-ribosyl)-4-imidazolecarboxamide + L-Glutamine <=> D-erythro-1-(Imidazol-4-yl)glycerol 3-phosphate + 1-(5'-Phosphoribosyl)-5-amino-4-imidazolecarboxamide + L-Glutamate (R04558, EC 4.3.2.10). Catalysed by imidazole glycerol-phosphate synthase subunit HisF: Moth_2031; imidazole glycerol-phosphate synthase subunit HisH: Moth_2033.
Step 6: D-erythro-1-(Imidazol-4-yl)glycerol 3-phosphate <=> 3-(Imidazol-4-yl)-2-oxopropyl phosphate. D-erythro-1-(Imidazol-4-yl)glycerol 3-phosphate <=> 3-(Imidazol-4-yl)-2-oxopropyl phosphate + H2O (R03457, EC 4.2.1.19). Catalysed by imidazoleglycerol-phosphate dehydratase: Moth_2034.
Step 7: 3-(Imidazol-4-yl)-2-oxopropyl phosphate <=> L-Histidinol phosphate. L-Histidinol phosphate + 2-Oxoglutarate <=> 3-(Imidazol-4-yl)-2-oxopropyl phosphate + L-Glutamate (R03243, EC 2.6.1.9). Catalysed by histidinol-phosphate aminotransferase: Moth_0515.
Step 8: L-Histidinol phosphate <=> L-Histidinol. L-Histidinol phosphate + H2O <=> L-Histidinol + Orthophosphate (R03013, EC 3.1.3.15). Catalysed by histidinol-phosphatase (PHP family): Moth_0817.
Step 9: L-Histidinol <=> L-Histidinal. L-Histidinol + NAD+ <=> L-Histidinal + NADH + H+ (R03012, EC 1.1.1.23). Catalysed by histidinol dehydrogenase: Moth_2035.
Step 10: L-Histidinal <=> L-Histidine. L-Histidinal + H2O + NAD+ <=> L-Histidine + NADH + H+ (R01163, EC 1.1.1.23). Catalysed by histidinol dehydrogenase: Moth_2035.

## Glycolysis (Embden-Meyerhof pathway), glucose => pyruvate (module M00001, complete in this genome)
Step 1: alpha-D-Glucose <=> alpha-D-Glucose 6-phosphate. ATP + alpha-D-Glucose <=> ADP + alpha-D-Glucose 6-phosphate (R01786, EC 2.7.1.2). Catalysed by glucokinase: Moth_0832.
Step 2: alpha-D-Glucose 6-phosphate <=> D-Fructose 6-phosphate (R13199, EC 5.3.1.9). Catalysed by glucose-6-phosphate isomerase, archaeal: Moth_0508; glucose/mannose-6-phosphate isomerase: Moth_0610.
Step 3: D-Fructose 6-phosphate <=> D-Fructose 1,6-bisphosphate. ATP + D-Fructose 6-phosphate <=> ADP + D-Fructose 1,6-bisphosphate (R00756, EC 2.7.1.11). Catalysed by 6-phosphofructokinase 1: Moth_1868; ATP-dependent phosphofructokinase / diphosphate-dependent phosphofructokinase: Moth_1234, Moth_1738.
Step 4: D-Fructose 1,6-bisphosphate <=> Glycerone phosphate + D-Glyceraldehyde 3-phosphate (R01068, EC 4.1.2.13). Catalysed by fructose 1,6-bisphosphate aldolase/phosphatase: Moth_2266; fructose-bisphosphate aldolase, class II: Moth_2404.
Step 5: Glycerone phosphate <=> D-Glyceraldehyde 3-phosphate. D-Glyceraldehyde 3-phosphate <=> Glycerone phosphate (R01015, EC 5.3.1.1). Catalysed by triosephosphate isomerase (TIM): Moth_0264.
Step 6: D-Glyceraldehyde 3-phosphate <=> 3-Phospho-D-glyceroyl phosphate. D-Glyceraldehyde 3-phosphate + Orthophosphate + NAD+ <=> 3-Phospho-D-glyceroyl phosphate + NADH + H+ (R01061, EC 1.2.1.12). Catalysed by glyceraldehyde 3-phosphate dehydrogenase (phosphorylating): Moth_0262.
Step 7: 3-Phospho-D-glyceroyl phosphate <=> 3-Phospho-D-glycerate. ATP + 3-Phospho-D-glycerate <=> ADP + 3-Phospho-D-glyceroyl phosphate (R01512, EC 2.7.2.3). Catalysed by phosphoglycerate kinase: Moth_0263.
Step 8: 3-Phospho-D-glycerate <=> 2-Phospho-D-glycerate. 2-Phospho-D-glycerate <=> 3-Phospho-D-glycerate (R01518, EC 5.4.2.12). Catalysed by 2,3-bisphosphoglycerate-independent phosphoglycerate mutase: Moth_0265.
Step 9: 2-Phospho-D-glycerate <=> Phosphoenolpyruvate. 2-Phospho-D-glycerate <=> Phosphoenolpyruvate + H2O (R00658, EC 4.2.1.11). Catalysed by enolase 1/2/3: Moth_0266.
Step 10: Phosphoenolpyruvate <=> Pyruvate. ATP + Pyruvate <=> ADP + Phosphoenolpyruvate (R00200, EC 2.7.1.40). Catalysed by pyruvate kinase: Moth_1867.

## Reductive acetyl-CoA pathway (Wood-Ljungdahl pathway) (module M00377, complete in this genome)
Step 1: CO2 <=> CO. CO + H2O + 2 Oxidized ferredoxin <=> CO2 + 2 Reduced ferredoxin + 2 H+ (R07157, EC 1.2.7.4). Catalysed by anaerobic carbon-monoxide dehydrogenase iron sulfur subunit: Moth_1291; anaerobic carbon-monoxide dehydrogenase catalytic subunit: Moth_1203, Moth_1972.
Step 2: From the substrate of step 1: CO2 <=> Formate. Formate + NADP+ <=> CO2 + NADPH + H+ (R00134, EC 1.17.1.10). Catalysed by formate dehydrogenase (NADP+) alpha subunit: fdhA (Moth_2312); formate dehydrogenase (NADP+) beta subunit: Moth_2314. Alternatively: CO2 + Hydrogen <=> Formate (R12754, EC 1.17.98.5). Catalysed by formate dehydrogenase (hydrogenase) / hydrogen-dependent carbon dioxide reductase: fdhA (Moth_2193); iron hydrogenase HydA2: Moth_1883.
Step 3: Formate + Tetrahydrofolate <=> 10-Formyltetrahydrofolate. Tetrahydrofolate + Formate + ATP <=> ADP + Orthophosphate + 10-Formyltetrahydrofolate (R00943, EC 6.3.4.3). Catalysed by formate--tetrahydrofolate ligase: Moth_0109.
Step 4: 10-Formyltetrahydrofolate <=> 5,10-Methenyltetrahydrofolate. 5,10-Methenyltetrahydrofolate + H2O <=> 10-Formyltetrahydrofolate + H+ (R01655, EC 3.5.4.9). Catalysed by methylenetetrahydrofolate dehydrogenase (NADP+) / methenyltetrahydrofolate cyclohydrolase: Moth_1516.
Step 5: 5,10-Methenyltetrahydrofolate <=> 5,10-Methylenetetrahydrofolate. 5,10-Methylenetetrahydrofolate + NADP+ <=> 5,10-Methenyltetrahydrofolate + NADPH (R01220, EC 1.5.1.5). Catalysed by methylenetetrahydrofolate dehydrogenase (NADP+) / methenyltetrahydrofolate cyclohydrolase: Moth_1516.
Step 6: 5,10-Methylenetetrahydrofolate <=> 5-Methyltetrahydrofolate. 5-Methyltetrahydrofolate + NAD+ <=> 5,10-Methylenetetrahydrofolate + NADH + H+ (R07168, EC 1.5.1.54). Catalysed by methylenetetrahydrofolate reductase (NADH): Moth_1191.
Step 7: CO + 5-Methyltetrahydrofolate => Tetrahydrofolate + Acetyl-CoA. 5-Methyltetrahydrofolate + Co(I) corrinoid protein + H+ <=> Methyl-Co(III) corrinoid protein + Tetrahydrofolate (R02289, EC 2.1.1.258, 2.1.1.385). Catalysed by 5-methyltetrahydrofolate corrinoid/iron sulfur protein methyltransferase: Moth_1197; [methyl-Co(III) methoxylated-aromatic-compound-specific corrinoid protein]---tetrahydrofolate methyltransferase: Moth_0385, Moth_1318. Then: Acetyl-CoA + Co(I) corrinoid protein + H+ <=> CO + Methyl-Co(III) corrinoid protein + CoA (R08433, EC 2.3.1.169). Catalysed by acetyl-CoA synthase: Moth_1202. Alternatively: Tetrahydrofolate + Acetyl-CoA <=> 5-Methyltetrahydrofolate + CoA + CO (R10243, EC 2.1.1.258, 2.3.1.169). Catalysed by acetyl-CoA decarbonylase/synthase, CODH/ACS complex subunit delta: Moth_1198; acetyl-CoA decarbonylase/synthase, CODH/ACS complex subunit gamma: Moth_1201; acetyl-CoA synthase: Moth_1202; 5-methyltetrahydrofolate corrinoid/iron sulfur protein methyltransferase: Moth_1197.

## Methionine biosynthesis, aspartate => homoserine => methionine (module M00017, complete in this genome)
Step 1: L-Aspartate <=> 4-Phospho-L-aspartate. ATP + L-Aspartate <=> ADP + 4-Phospho-L-aspartate (R00480, EC 2.7.2.4). Catalysed by aspartate kinase: Moth_1067, Moth_1304.
Step 2: 4-Phospho-L-aspartate <=> L-Aspartate 4-semialdehyde. L-Aspartate 4-semialdehyde + Orthophosphate + NADP+ <=> 4-Phospho-L-aspartate + NADPH + H+ (R02291, EC 1.2.1.11). Catalysed by aspartate-semialdehyde dehydrogenase: Moth_1066.
Step 3: L-Aspartate 4-semialdehyde <=> L-Homoserine. L-Homoserine + NAD+ <=> L-Aspartate 4-semialdehyde + NADH + H+ (R01773, EC 1.1.1.3). Catalysed by homoserine dehydrogenase: Moth_1307. Alternatively: L-Homoserine + NADP+ <=> L-Aspartate 4-semialdehyde + NADPH + H+ (R01775, EC 1.1.1.3). Catalysed by homoserine dehydrogenase: Moth_1307.
Step 4: L-Homoserine <=> O-Succinyl-L-homoserine. Succinyl-CoA + L-Homoserine <=> CoA + O-Succinyl-L-homoserine (R01777, EC 2.3.1.46). Catalysed by homoserine O-acetyltransferase/O-succinyltransferase: Moth_1308.
Step 5: O-Succinyl-L-homoserine <=> L-Cystathionine. O-Succinyl-L-homoserine + L-Cysteine <=> L-Cystathionine + Succinate (R03260, EC 2.5.1.48). Catalysed by cystathionine gamma-synthase: Moth_1989.
Step 6: From the product of step 3: L-Homoserine <=> O-Phospho-L-homoserine. ATP + L-Homoserine <=> ADP + O-Phospho-L-homoserine (R01771, EC 2.7.1.39). Catalysed by homoserine kinase: Moth_1305.
Step 7: O-Phospho-L-homoserine <=> L-Cystathionine. Reaction R13363. No gene is listed for this step.
Step 8: L-Cystathionine <=> L-Homocysteine. L-Cystathionine + H2O <=> L-Homocysteine + Ammonia + Pyruvate (R01286, EC 4.4.1.13). Catalysed by cysteine-S-conjugate beta-lyase: Moth_1990.
Step 9: L-Homocysteine <=> L-Methionine. 5-Methyltetrahydrofolate + L-Homocysteine <=> Tetrahydrofolate + L-Methionine (R00946, EC 2.1.1.13). Catalysed by 5-methyltetrahydrofolate--homocysteine methyltransferase: Moth_1207, Moth_2115.

## C5 isoprenoid biosynthesis, non-mevalonate pathway (module M00096, complete in this genome)
Step 1: D-Glyceraldehyde 3-phosphate + Pyruvate <=> 1-Deoxy-D-xylulose 5-phosphate. Pyruvate + D-Glyceraldehyde 3-phosphate <=> 1-Deoxy-D-xylulose 5-phosphate + CO2 (R05636, EC 2.2.1.7). Catalysed by 1-deoxy-D-xylulose-5-phosphate synthase: Moth_1511.
Step 2: 1-Deoxy-D-xylulose 5-phosphate <=> 2-C-Methyl-D-erythritol 4-phosphate. 2-C-Methyl-D-erythritol 4-phosphate + NADP+ <=> 1-Deoxy-D-xylulose 5-phosphate + NADPH + H+ (R05688, EC 1.1.1.267). Catalysed by 1-deoxy-D-xylulose-5-phosphate reductoisomerase: Moth_1041.
Step 3: 2-C-Methyl-D-erythritol 4-phosphate <=> 4-(Cytidine 5'-diphospho)-2-C-methyl-D-erythritol. 2-C-Methyl-D-erythritol 4-phosphate + CTP <=> 4-(Cytidine 5'-diphospho)-2-C-methyl-D-erythritol + Diphosphate (R05633, EC 2.7.7.60). Catalysed by 2-C-methyl-D-erythritol 4-phosphate cytidylyltransferase: Moth_2487.
Step 4: 4-(Cytidine 5'-diphospho)-2-C-methyl-D-erythritol <=> 2-Phospho-4-(cytidine 5'-diphospho)-2-C-methyl-D-erythritol. 4-(Cytidine 5'-diphospho)-2-C-methyl-D-erythritol + ATP <=> 2-Phospho-4-(cytidine 5'-diphospho)-2-C-methyl-D-erythritol + ADP (R05634, EC 2.7.1.148). Catalysed by 4-diphosphocytidyl-2-C-methyl-D-erythritol kinase: Moth_0072.
Step 5: 2-Phospho-4-(cytidine 5'-diphospho)-2-C-methyl-D-erythritol <=> 2-C-Methyl-D-erythritol 2,4-cyclodiphosphate. 2-Phospho-4-(cytidine 5'-diphospho)-2-C-methyl-D-erythritol <=> 2-C-Methyl-D-erythritol 2,4-cyclodiphosphate + CMP (R05637, EC 4.6.1.12). Catalysed by 2-C-methyl-D-erythritol 2,4-cyclodiphosphate synthase: Moth_2486.
Step 6: 2-C-Methyl-D-erythritol 2,4-cyclodiphosphate <=> 1-Hydroxy-2-methyl-2-butenyl 4-diphosphate. 2-C-Methyl-D-erythritol 2,4-cyclodiphosphate + 2 Reduced ferredoxin <=> 1-Hydroxy-2-methyl-2-butenyl 4-diphosphate + H2O + 2 Oxidized ferredoxin (R08689, EC 1.17.7.1). Catalysed by (E)-4-hydroxy-3-methylbut-2-enyl-diphosphate synthase: Moth_1043. Alternatively: 1-Hydroxy-2-methyl-2-butenyl 4-diphosphate + H2O + Oxidized flavodoxin <=> 2-C-Methyl-D-erythritol 2,4-cyclodiphosphate + Reduced flavodoxin (R10859, EC 1.17.7.3). Catalysed by (E)-4-hydroxy-3-methylbut-2-enyl-diphosphate synthase: Moth_1043.
Step 7: 1-Hydroxy-2-methyl-2-butenyl 4-diphosphate <=> Isopentenyl diphosphate. 1-Hydroxy-2-methyl-2-butenyl 4-diphosphate + 2 Reduced ferredoxin + 2 H+ <=> Isopentenyl diphosphate + 2 Oxidized ferredoxin + H2O (R05884, EC 1.17.7.4). Catalysed by 4-hydroxy-3-methylbut-2-en-1-yl diphosphate reductase: Moth_1329.
Step 8: Isopentenyl diphosphate <=> Dimethylallyl diphosphate (R01123, EC 5.3.3.2). Catalysed by isopentenyl-diphosphate Delta-isomerase: Moth_1328.

## Lysine biosynthesis, DAP aminotransferase pathway, aspartate => lysine (module M00527, complete in this genome)
Step 1: L-Aspartate <=> 4-Phospho-L-aspartate. Reaction R00480 (Moth_1067, Moth_1304), as in step 1 of module M00017.
Step 2: 4-Phospho-L-aspartate <=> L-Aspartate 4-semialdehyde. Reaction R02291 (Moth_1066), as in step 2 of module M00017.
Step 3: L-Aspartate 4-semialdehyde <=> (2S,4S)-4-Hydroxy-2,3,4,5-tetrahydrodipicolinate. L-Aspartate 4-semialdehyde + Pyruvate <=> (2S,4S)-4-Hydroxy-2,3,4,5-tetrahydrodipicolinate + H2O (R10147, EC 4.3.3.7). Catalysed by 4-hydroxy-tetrahydrodipicolinate synthase: Moth_0631, Moth_1068.
Step 4: (2S,4S)-4-Hydroxy-2,3,4,5-tetrahydrodipicolinate <=> 2,3,4,5-Tetrahydrodipicolinate. 2,3,4,5-Tetrahydrodipicolinate + NAD+ + H2O <=> (2S,4S)-4-Hydroxy-2,3,4,5-tetrahydrodipicolinate + NADH + H+ (R04198, EC 1.17.1.8). Catalysed by 4-hydroxy-tetrahydrodipicolinate reductase: Moth_1063. Alternatively: 2,3,4,5-Tetrahydrodipicolinate + NADP+ + H2O <=> (2S,4S)-4-Hydroxy-2,3,4,5-tetrahydrodipicolinate + NADPH + H+ (R04199, EC 1.17.1.8). Catalysed by 4-hydroxy-tetrahydrodipicolinate reductase: Moth_1063.
Step 5: 2,3,4,5-Tetrahydrodipicolinate <=> LL-2,6-Diaminoheptanedioate. LL-2,6-Diaminoheptanedioate + 2-Oxoglutarate <=> 2,3,4,5-Tetrahydrodipicolinate + L-Glutamate + H2O (R07613, EC 2.6.1.83). Catalysed by LL-diaminopimelate aminotransferase: Moth_0889.
Step 6: LL-2,6-Diaminoheptanedioate <=> meso-2,6-Diaminoheptanedioate (R02735, EC 5.1.1.7). Catalysed by diaminopimelate epimerase: Moth_0888.
Step 7: meso-2,6-Diaminoheptanedioate <=> L-Lysine. meso-2,6-Diaminoheptanedioate <=> L-Lysine + CO2 (R00451, EC 4.1.1.20). Catalysed by diaminopimelate decarboxylase: Moth_1364.

## Gluconeogenesis, oxaloacetate => fructose-6P (module M00003, complete in this genome)
Step 1: Oxaloacetate <=> Phosphoenolpyruvate. ATP + Oxaloacetate <=> ADP + Phosphoenolpyruvate + CO2 (R00341, EC 4.1.1.49). Catalysed by phosphoenolpyruvate carboxykinase (ATP): Moth_0633, Moth_1893.
Step 2: Phosphoenolpyruvate <=> 2-Phospho-D-glycerate. Reaction R00658 (Moth_0266), as in step 9 of module M00001.
Step 3: 2-Phospho-D-glycerate <=> 3-Phospho-D-glycerate. Reaction R01518 (Moth_0265), as in step 8 of module M00001.
Step 4: 3-Phospho-D-glycerate <=> 3-Phospho-D-glyceroyl phosphate. Reaction R01512 (Moth_0263), as in step 7 of module M00001.
Step 5: 3-Phospho-D-glyceroyl phosphate <=> D-Glyceraldehyde 3-phosphate. Reaction R01061 (Moth_0262), as in step 6 of module M00001.
Step 6: D-Glyceraldehyde 3-phosphate <=> Glycerone phosphate. Reaction R01015 (Moth_0264), as in step 5 of module M00001.
Step 7: Glycerone phosphate + D-Glyceraldehyde 3-phosphate <=> D-Fructose 1,6-bisphosphate. Reaction R01068 (Moth_2266, Moth_2404), as in step 4 of module M00001.
Step 8: D-Fructose 1,6-bisphosphate <=> D-Fructose 6-phosphate. D-Fructose 1,6-bisphosphate + H2O <=> D-Fructose 6-phosphate + Orthophosphate (R00762, EC 3.1.3.11). Catalysed by fructose 1,6-bisphosphate aldolase/phosphatase: Moth_2266.

## Shikimate pathway, phosphoenolpyruvate + erythrose-4P => chorismate (module M00022, complete in this genome)
Step 1: Phosphoenolpyruvate + D-Erythrose 4-phosphate <=> 2-Dehydro-3-deoxy-D-arabino-heptonate 7-phosphate. Phosphoenolpyruvate + D-Erythrose 4-phosphate + H2O <=> 2-Dehydro-3-deoxy-D-arabino-heptonate 7-phosphate + Orthophosphate (R01826, EC 2.5.1.54). Catalysed by 3-deoxy-7-phosphoheptulonate synthase: Moth_1335, Moth_2412.
Step 2: 2-Dehydro-3-deoxy-D-arabino-heptonate 7-phosphate <=> 3-Dehydroquinate. 2-Dehydro-3-deoxy-D-arabino-heptonate 7-phosphate <=> 3-Dehydroquinate + Orthophosphate (R03083, EC 4.2.3.4). Catalysed by 3-dehydroquinate synthase: Moth_1555.
Step 3: 3-Dehydroquinate <=> 3-Dehydroshikimate. 3-Dehydroquinate <=> 3-Dehydroshikimate + H2O (R03084, EC 4.2.1.10). Catalysed by 3-dehydroquinate dehydratase II: Moth_1540.
Step 4: 3-Dehydroshikimate <=> Shikimate. Shikimate + NADP+ <=> 3-Dehydroshikimate + NADPH + H+ (R02413, EC 1.1.1.25). Catalysed by shikimate dehydrogenase: Moth_1558.
Step 5: Shikimate <=> Shikimate 3-phosphate. ATP + Shikimate <=> ADP + Shikimate 3-phosphate (R02412, EC 2.7.1.71). Catalysed by shikimate kinase: Moth_1556.
Step 6: Shikimate 3-phosphate <=> 5-O-(1-Carboxyvinyl)-3-phosphoshikimate. Phosphoenolpyruvate + Shikimate 3-phosphate <=> Orthophosphate + 5-O-(1-Carboxyvinyl)-3-phosphoshikimate (R03460, EC 2.5.1.19). Catalysed by 3-phosphoshikimate 1-carboxyvinyltransferase: Moth_1332.
Step 7: 5-O-(1-Carboxyvinyl)-3-phosphoshikimate <=> Chorismate. 5-O-(1-Carboxyvinyl)-3-phosphoshikimate <=> Chorismate + Orthophosphate (R01714, EC 4.2.3.5). Catalysed by chorismate synthase: Moth_1557.

## UDP-MurNAc biosynthesis, Fru-6P => UDP-MurNAc (module M00995, complete in this genome)
Step 1: D-Fructose 6-phosphate <=> D-Glucosamine 6-phosphate. L-Glutamine + D-Fructose 6-phosphate <=> L-Glutamate + D-Glucosamine 6-phosphate (R00768, EC 2.6.1.16). Catalysed by glutamine---fructose-6-phosphate transaminase (isomerizing): Moth_2245.
Step 2: D-Glucosamine 6-phosphate <=> alpha-D-Glucosamine 1-phosphate. alpha-D-Glucosamine 1-phosphate <=> D-Glucosamine 6-phosphate (R02060, EC 5.4.2.10). Catalysed by phosphoglucosamine mutase: Moth_2246.
Step 3: alpha-D-Glucosamine 1-phosphate <=> N-Acetyl-alpha-D-glucosamine 1-phosphate. Acetyl-CoA + alpha-D-Glucosamine 1-phosphate <=> CoA + N-Acetyl-alpha-D-glucosamine 1-phosphate (R05332, EC 2.3.1.157). Catalysed by bifunctional UDP-N-acetylglucosamine pyrophosphorylase / glucosamine-1-phosphate N-acetyltransferase: Moth_0075.
Step 4: N-Acetyl-alpha-D-glucosamine 1-phosphate <=> UDP-N-acetyl-alpha-D-glucosamine. UTP + N-Acetyl-alpha-D-glucosamine 1-phosphate <=> Diphosphate + UDP-N-acetyl-alpha-D-glucosamine (R00416, EC 2.7.7.23). Catalysed by bifunctional UDP-N-acetylglucosamine pyrophosphorylase / glucosamine-1-phosphate N-acetyltransferase: Moth_0075.
Step 5: UDP-N-acetyl-alpha-D-glucosamine <=> UDP-N-acetyl-3-(1-carboxyvinyl)-D-glucosamine. Phosphoenolpyruvate + UDP-N-acetyl-alpha-D-glucosamine <=> UDP-N-acetyl-3-(1-carboxyvinyl)-D-glucosamine + Orthophosphate (R00660, EC 2.5.1.7). Catalysed by UDP-N-acetylglucosamine 1-carboxyvinyltransferase: Moth_0846, Moth_2375.
Step 6: UDP-N-acetyl-3-(1-carboxyvinyl)-D-glucosamine <=> UDP-N-acetylmuramate. UDP-N-acetylmuramate + NAD+ <=> UDP-N-acetyl-3-(1-carboxyvinyl)-D-glucosamine + NADH + H+ (R03191, EC 1.3.1.98). Catalysed by UDP-N-acetylmuramate dehydrogenase: Moth_0845. Alternatively: UDP-N-acetylmuramate + NADP+ <=> UDP-N-acetyl-3-(1-carboxyvinyl)-D-glucosamine + NADPH + H+ (R03192, EC 1.3.1.98). Catalysed by UDP-N-acetylmuramate dehydrogenase: Moth_0845.

## Tryptophan biosynthesis, chorismate => tryptophan (module M00023, complete in this genome)
Step 1: Chorismate <=> Anthranilate. Chorismate + Ammonia <=> Anthranilate + Pyruvate + H2O (R00985, EC 4.1.3.27). Catalysed by anthranilate synthase component I: Moth_1342; anthranilate synthase component II: Moth_1341. Alternatively: Chorismate + L-Glutamine <=> Anthranilate + Pyruvate + L-Glutamate (R00986, EC 4.1.3.27). Catalysed by anthranilate synthase component I: Moth_1342; anthranilate synthase component II: Moth_1341.
Step 2: Anthranilate <=> N-(5-Phospho-D-ribosyl)anthranilate. N-(5-Phospho-D-ribosyl)anthranilate + Diphosphate <=> Anthranilate + 5-Phospho-alpha-D-ribose 1-diphosphate (R01073, EC 2.4.2.18). Catalysed by anthranilate phosphoribosyltransferase: Moth_1340.
Step 3: N-(5-Phospho-D-ribosyl)anthranilate <=> 1-(2-Carboxyphenylamino)-1-deoxy-D-ribulose 5-phosphate (R03509, EC 5.3.1.24). Catalysed by phosphoribosylanthranilate isomerase: Moth_1338.
Step 4: 1-(2-Carboxyphenylamino)-1-deoxy-D-ribulose 5-phosphate <=> Indoleglycerol phosphate. 1-(2-Carboxyphenylamino)-1-deoxy-D-ribulose 5-phosphate <=> Indoleglycerol phosphate + CO2 + H2O (R03508, EC 4.1.1.48). Catalysed by indole-3-glycerol phosphate synthase: Moth_1339.
Step 5: Indoleglycerol phosphate <=> L-Tryptophan. L-Serine + Indoleglycerol phosphate <=> L-Tryptophan + D-Glyceraldehyde 3-phosphate + H2O (R02722, EC 4.2.1.20). Catalysed by tryptophan synthase alpha chain: Moth_1336; tryptophan synthase beta chain: Moth_1337.

## Adenine ribonucleotide degradation, AMP => Urate (module M00958, complete in this genome)
Step 1: AMP <=> IMP. Reaction R00181. No gene is listed for this step.
Step 2: IMP <=> Inosine. IMP + H2O <=> Inosine + Orthophosphate (R01126, EC 3.1.3.5). Catalysed by 5'/3'-nucleotidase: Moth_1144.
Step 3: From the substrate of step 1: AMP <=> Adenosine. AMP + H2O <=> Adenosine + Orthophosphate (R00183, EC 3.1.3.5). Catalysed by 5'/3'-nucleotidase: Moth_1144.
Step 4: Adenosine <=> Inosine. Adenosine + H2O <=> Inosine + Ammonia (R01560, EC 3.5.4.4). Catalysed by purine-nucleoside/S-methyl-5'-thioadenosine phosphorylase / adenosine deaminase: Moth_0856.
Step 5: Inosine <=> Hypoxanthine. Inosine + Orthophosphate <=> Hypoxanthine + alpha-D-Ribose 1-phosphate (R01863, EC 2.4.2.1). Catalysed by purine-nucleoside/S-methyl-5'-thioadenosine phosphorylase / adenosine deaminase: Moth_0856.
Step 6: Hypoxanthine <=> Xanthine. Hypoxanthine + NAD+ + H2O <=> Xanthine + NADH + H+ (R01768, EC 1.17.1.4). Catalysed by xanthine dehydrogenase molybdenum-binding subunit: Moth_1960; xanthine dehydrogenase FAD-binding subunit: Moth_1959; xanthine dehydrogenase iron-sulfur-binding subunit: Moth_1958.
Step 7: Xanthine <=> Urate. Xanthine + NAD+ + H2O <=> Urate + NADH + H+ (R02103, EC 1.17.1.4). Catalysed by xanthine dehydrogenase molybdenum-binding subunit: Moth_1960; xanthine dehydrogenase FAD-binding subunit: Moth_1959; xanthine dehydrogenase iron-sulfur-binding subunit: Moth_1958.

## Ornithine biosynthesis, glutamate => ornithine (module M00028, complete in this genome)
Step 1: L-Glutamate <=> N-Acetyl-L-glutamate. Acetyl-CoA + L-Glutamate <=> CoA + N-Acetyl-L-glutamate (R00259, EC 2.3.1.1). Catalysed by glutamate N-acetyltransferase / amino-acid N-acetyltransferase: Moth_2289.
Step 2: N-Acetyl-L-glutamate <=> N-Acetyl-L-glutamate 5-phosphate. ATP + N-Acetyl-L-glutamate <=> ADP + N-Acetyl-L-glutamate 5-phosphate (R02649, EC 2.7.2.8). Catalysed by acetylglutamate kinase: Moth_2288.
Step 3: N-Acetyl-L-glutamate 5-phosphate <=> N-Acetyl-L-glutamate 5-semialdehyde. N-Acetyl-L-glutamate 5-semialdehyde + Orthophosphate + NADP+ <=> N-Acetyl-L-glutamate 5-phosphate + NADPH + H+ (R03443, EC 1.2.1.38). Catalysed by N-acetyl-gamma-glutamyl-phosphate reductase: Moth_2290.
